One subsystem of Succinivibrio_dextrinosolvens (ChildrenGutMicrobialGEMs), a genome-scale metabolic model of Succinivibrio dextrinosolvens: 17 reactions.

- NADP + (R)-3-Hydroxyoctanoyl-[acyl-carrier protein] ⇌ H+ + NADPH + 3-oxooctanoyl-acp in the cytosol. (3R)-3-Hydroxyoctanoyl-[acyl-carrier-protein]:NADP+ oxidoreductase (EC 1.1.1.100), no gene assigned.
- HMA + NADP ⇌ H+ + NADPH + 3-oxotetradecanoyl-acp in the cytosol. (3R)-3-Hydroxytetradecanoyl-[acyl-carrier-protein]:NADP+ (EC 1.1.1.100), no gene assigned.
- NADP + D-3-Hydroxyhexanoyl-[acp] ⇌ H+ + NADPH + 3-Oxohexanoyl-[acp] in the cytosol. (3R)-3-Hydroxyhexanoyl-[acyl-carrier-protein]:NADP+ oxidoreductase (EC 1.1.1.100), no gene assigned.
- NADP + D-3-Hydroxydodecanoyl-[acp] ⇌ H+ + NADPH + 3-oxododecanoyl-acp in the cytosol. (3R)-3-Hydroxydodecanoyl-[acyl-carrier-protein]:NADP+ oxidoreductase (EC 1.1.1.100), no gene assigned.
- NADP + R-3-hydroxypalmitoyl-acyl-carrierprotein- ⇌ H+ + NADPH + 3-oxohexadecanoyl-acp in the cytosol. (3R)-3-Hydroxypalmitoyl-[acyl-carrier-protein]:NADP+ oxidoreductase (EC 1.1.1.100), no gene assigned.
- NADP + (R)-3-Hydroxybutanoyl-[acyl-carrier protein] ⇌ H+ + NADPH + Acetoacetyl-ACP in the cytosol. (3R)-3-Hydroxybutanoyl-[acyl-carrier protein]:NADP+ oxidoreductase (EC 1.1.1.100), no gene assigned.
- NADP + (R)-3-Hydroxydecanoyl-[acyl-carrier protein] ⇌ H+ + NADPH + 3-oxodecanoyl-acp in the cytosol. (3R)-3-Hydroxydecanoyl-[acyl-carrier-protein]:NADP+ oxidoreductase (EC 1.1.1.100), no gene assigned.
- H+ + ATP + CoA + Palmitate → PPi + AMP + Palmitoyl-CoA in the cytosol. Palmitate:CoA ligase (AMP-forming) (EC 6.2.1.3), no gene assigned.
- H+ + Malonyl-acyl-carrierprotein- + Butyryl-ACP → CO2 + ACP + 3-Oxohexanoyl-[acp] in the cytosol. butyryl-[acyl-carrier protein]:malonyl-[acyl-carrier-protein] (EC 2.3.1.179), no gene assigned.
- ACP + Malonyl-CoA ⇌ CoA + Malonyl-acyl-carrierprotein- in the cytosol. malonyl-ACP:[acyl-carrier-protein] transferase (EC 2.3.1.0), no gene assigned.
- H+ + Malonyl-acyl-carrierprotein- + Hexanoyl-ACP → CO2 + ACP + 3-oxooctanoyl-acp in the cytosol. hexanoyl-[acyl-carrier protein]:malonyl-[acyl-carrier-protein] (EC 2.3.1.179), no gene assigned.
- Acetyl-CoA + ACP ⇌ CoA + Acetyl-ACP in the cytosol. acetyl-CoA:[acyl-carrier-protein] S-acetyltransferase (EC 2.3.1.179), no gene assigned.
- H+ + Malonyl-acyl-carrierprotein- + Acetyl-ACP → CO2 + ACP + Acetoacetyl-ACP in the cytosol. Acyl-[acyl-carrier-protein]:malonyl-[acyl-carrier-protein] (EC 2.3.1.179), no gene assigned.
- H+ + Malonyl-acyl-carrierprotein- + Dodecanoyl-ACP → CO2 + ACP + 3-oxotetradecanoyl-acp in the cytosol. dodecanoyl-[acyl-carrier-protein]:malonyl-[acyl-carrier-protein] (EC 2.3.1.179), no gene assigned.
- H+ + Malonyl-acyl-carrierprotein- + Decanoyl-ACP → CO2 + ACP + 3-oxododecanoyl-acp in the cytosol. Decanoyl-[acyl-carrier protein]:malonyl-[acyl-carrier-protein] (EC 2.3.1.179), no gene assigned.
- H+ + Malonyl-acyl-carrierprotein- + Myristoyl-ACP → CO2 + ACP + 3-oxohexadecanoyl-acp in the cytosol. Tetradecanoyl-[acyl-carrier protein]:malonyl-[acyl-carrier-protein] (EC 2.3.1.179), no gene assigned.
- H+ + Malonyl-acyl-carrierprotein- + Octanoyl-ACP → CO2 + ACP + 3-oxodecanoyl-acp in the cytosol. Octanoyl-[acyl-carrier protein]:malonyl-[acyl-carrier-protein] (EC 2.3.1.179), no gene assigned.

Subsystem: Fatty acid biosynthesis